A KEGG organism pathway
Organism: Rhodococcus sp. RDE2 (Prokaryotes > Bacteria > Actinomycetota > Rhodococcus)
The steps and any description are KEGG's general ones. This genome's genes are matched to them by orthology.
Only part of this genome's gene assignments is listed here.

Reactions:
* di-trans,poly-cis-Undecaprenyl diphosphate => di-trans,poly-cis-Undecaprenyl phosphate. di-trans,poly-cis-Undecaprenyl diphosphate + H2O <=> di-trans,poly-cis-Undecaprenyl phosphate + Orthophosphate (R05627, EC 3.6.1.27). Catalysed by undecaprenyl-diphosphatase: uppP (RDE2_23000).
* UDP-N-acetyl-D-glucosamine + di-trans,poly-cis-Undecaprenyl phosphate => N-Acetyl-alpha-D-glucosaminyl-diphospho-ditrans,octacis-undecaprenol. UDP-N-acetyl-D-glucosamine + di-trans,poly-cis-Undecaprenyl phosphate <=> N-Acetyl-alpha-D-glucosaminyl-diphospho-ditrans,octacis-undecaprenol + UMP (R12859, EC 2.7.8.33). Catalysed by UDP-GlcNAc:undecaprenyl-phosphate/decaprenyl-phosphate GlcNAc-1-phosphate transferase: wecA (RDE2_17160).

Name of this pathway: Teichoic acid biosynthesis - Rhodococcus sp. RDE2
KEGG pathway rhrd00552
Class: Metabolism > Glycan biosynthesis and metabolism
